model_Cauris2020 (icakin/Candidas): Benzoate degradation
Organism: an organism or community that the file does not name
5 reactions and 5 genes.

- C06033_Parapyruvate <-> 2 C00022_Pyruvate in the peroxisome. Parapyruvate <=> 2 Pyruvate (EC 4.1.3.17), encoded by CJI97_003992.
- C04115_4-Carboxy-4-hydroxy-2-oxoadipate <-> C00036_Oxaloacetate + C00022_Pyruvate in the cytoplasmic. 4-Carboxy-4-hydroxy-2-oxoadipate <=> Oxaloacetate + Pyruvate (EC 1.8.1.3), no gene assigned.
- 2 C00024_Acetyl-CoA -> C00010_CoA + C00332_Acetoacetyl-CoA in the cytoplasmic. 2 Acetyl-CoA => CoA + Acetoacetyl-CoA (EC 2.3.1.9, 2.3.1.16), encoded by CJI97_005638 or CJI97_003804 or CJI97_005634 or CJI97_001120.
- C00091_Succinyl-CoA + C00024_Acetyl-CoA <-> C00010_CoA + C02232_3-Oxoadipyl-CoA in the cytoplasmic. Succinyl-CoA + Acetyl-CoA <=> CoA + 3-Oxoadipyl-CoA (EC 2.3.1.174, 2.3.1.16), encoded by CJI97_001120.
- C06715_3-Oxopimeloyl-CoA + C00010_CoA <-> C00024_Acetyl-CoA + C00527_Glutaryl-CoA in the cytoplasmic. 3-Oxopimeloyl-CoA + CoA <=> Glutaryl-CoA + Acetyl-CoA (EC 2.3.1.16), encoded by CJI97_001120.

Genes: CJI97_005638, CJI97_003804, CJI97_005634, CJI97_001120, CJI97_003992